SRR9222461.asm1 (Gibbons-Lab/2021_microbiome_course_data): genome-scale metabolic model of an organism or community that the file does not name
File SRR9222461.asm1.xml.gz in the GitHub repository Gibbons-Lab/2021_microbiome_course_data.
Description: This model was built with CarveMe version 1.5.1

The model has 2297 reactions, 1446 metabolites and 606 genes. Metabolites by compartment: cytosol 1004, extracellular space 232, periplasm 210.
The model file names no subsystems; reactions are grouped by the subsystem or pathway that their identifiers have in BiGG, VMH, KEGG or MetaCyc, so a group may be only a fragment of its pathway.

Subsystems (reactions, genes):
- Exchange and demand reactions: 226, 0
- Transport, Inner Membrane: 174, 89
- Transport: 147, 120
- Nucleotide Salvage Pathway: 113, 60
- Alternate Carbon Metabolism: 111, 99
- Cofactor and Prosthetic Group Biosynthesis: 98, 68
- Glycerophospholipid metabolism: 94, 18
- Fatty Acid Metabolism: 74, 9
- PHAs Metabolism: 73, 3
- Transport, Outer Membrane Porin: 70, 1
- Membrane Lipid Metabolism: 56, 16
- Nucleotide Metabolism: 44, 16
- Amino Acid Metabolism: 41, 24
- Cell Envelope Biosynthesis: 40, 24
- Inorganic Ion Transport and Metabolism: 40, 36
- Transport, extracellular: 38, 30
- Reactions with no subsystem: 35, 20
- Arginine and proline metabolism: 33, 22
- Methionine Metabolism: 29, 15
- Glycolysis / Gluconeogenesis: 28, 32
- Murein Recycling: 27, 17
- Transport, Outer Membrane: 25, 2
- Purine and Pyrimidine Biosynthesis: 25, 28
- Butanoate metabolism: 22, 15
- Valine, leucine, and isoleucine metabolism: 21, 18
- Tyrosine, Tryptophan, and Phenylalanine Metabolism: 19, 16
- Threonine and Lysine Metabolism: 17, 21
- Cofactor and Prosthetic Group Metabolism: 17, 14
- Pyruvate metabolism: 16, 18
- Amino acids and related molecules: 16, 13
- Starch and sucrose metabolism: 15, 12
- Cysteine Metabolism: 14, 9
- Transport, solvent extrusion: 14, 3
- Histidine metabolism: 14, 12
- Oxidative Phosphorylation: 14, 14
- Glycine and Serine Metabolism: 13, 16
- Carbohydrates and related molecules: 13, 8
- Pentose phosphate pathway: 13, 16
- Citric Acid Cycle: 12, 11
- Carbohydrate Metabolism: 11, 6
- ATP-driven transport: 11, 16
- Xenobiotic tolerance: 11, 2
- Purine metabolism: 10, 6
- Folate Metabolism: 10, 7
- Pyrimidine metabolism: 10, 9
- Murein Biosynthesis: 10, 7
- Fructose and mannose metabolism: 9, 8
- Alternate Carbon and Nitrogen source, Amines and Polyamines Metabolism: 9, 3
- Lipids: 8, 8
- Alanine and Aspartate Metabolism: 8, 9
- Secondary transporters: 8, 6
- Valine, leucine and isoleucine degradation: 8, 3
- Glutamate metabolism: 8, 11
- Metabolite Repair: 8, 2
- Transport of unknown mechanism: 7, 0
- Alternate Carbon, Levulinate Metabolism: 7, 1
- Fatty Acid Degradation: 7, 5
- Vitamins and Cofactor Biosynthesis: 7, 4
- Nitrogen metabolism: 7, 6
- Galactose metabolism: 7, 7
- Mannan Metabolism: 7, 1
- Central Metabolism: 6, 4
- Aromatic Compounds Degradation, Nicotinic acid pathway: 6, 2
- Nucleotides: 6, 3
- Terpenoid backbone biosynthesis: 6, 3
- Polyprenyl Metabolism: 6, 2
- Iron uptake and metabolism: 6, 7
- Nucleotides and nucleic acids: 5, 4
- Transport, ABC system: 5, 10
- Methylglyoxal Metabolism: 5, 6
- Aromatic Compound degradation: 5, 3
- Fatty acid activation: 5, 2
- Anaplerotic Reactions: 5, 4
- Energy Production and Conversion: 4, 3
- Selenoamino acid metabolism: 4, 2
- Lysine biosynthesis: 4, 4
- Redox Metabolism: 4, 4
- PEP-dependent transporter: 4, 8
- Folate biosynthesis: 4, 0
- Fatty acid synthesis: 4, 6
- Xylan Metabolism: 4, 1
- Amino acid metabolism: Valine, Leucine and Isoleucine biosynthesis: 3, 3
- Riboflavin metabolism: 3, 3
- Thiamine metabolism: 3, 2
- Phenylalanine, tyrosine and tryptophan biosynthesis: 3, 3
- Glycine, serine and threonine metabolism: 3, 4
- Alternate Carbon and Nitrogen source, D Amino acids Metabolism: 3, 1
- Glyoxylate and dicarboxylate metabolism: 3, 6
- Pyrimidine catabolism: 3, 3
- Glyoxylate Metabolism: 3, 3
- NAD Metabolism: 3, 3
- Cell Wall/Membrane/Envelope Metabolism: 3, 3
- Alternate Carbon: 2, 1
- Ubiquinone and other terpenoid-quinone biosynthesis: 2, 0
- Stickland Reaction: 2, 1
- Sulfur metabolism: 2, 1
- Pentose and glucuronate interconversions: 2, 1
- Membrane bioenergetics: 2, 2
- TCA cycle: 2, 2
- Glucan Metabolism: 2, 1
- Lipid Metabolism: 2, 2
- Propanoate metabolism: 2, 2
- Biomass and maintenance functions: 2, 2
- Vitamin B6 metabolism: 2, 1
- Phenylalanine metabolism: 2, 1
- Inorganic polyphosphates metabolism: 2, 1
- Purine metabolism (De novo): 2, 2
- Aminosugar metabolism: 2, 2
- Pantothenate and CoA biosynthesis: 1, 0
- Aromatic Compounds Degradation, B Ketoadipate pathway: 1, 0
- Benzoate degradation: 1, 1
- PHB byosynthesis: 1, 1
- Aminosugars metabolism: 1, 1
- Alternate Carbon, Butanediol Metabolism: 1, 1
- Pyruvate Met: 1, 1
- Vitamins & Cofactor Biosynthesis: 1, 0
- Coenzymes and prosthetic groups: 1, 1
- Amino acid metabolism: Cysteine and Methionine metabolism: 1, 1
- IMP Biosynthesis: 1, 1
- Glycerolipid metabolism: 1, 4
- Ubiquinone Biosynthesis: 1, 0
- beta-Alanine metabolism: 1, 0
- Cofactor and Prosthetic Group Biosynthesis, Pantothenate and CoA Biosynthesis: 1, 1
- Urea cycle/amino group metabolism: 1, 1
- ARG transport: 1, 1
- Cell Envelope Biosynthesis, Cellulose Metabolism: 1, 1
- Alternate Carbon and Nitrogen source, Nucleotide Metabolism: 1, 0
- Cellulose Metabolism: 1, 1
- Other Amino Acid Metabolism: 1, 2
- Other function: 1, 1
- Carbon metabolism: 1, 1
- Pyrimidine Biosynthesis: 1, 1
- Alternate Carbon, Ascorbate and Aldarate Metabolism: 1, 0
- Methionine Salvage: 1, 0
- Energy Metabolism: 1, 2
- Respiratory chain: 1, 0
- Methane metabolism: 1, 2
- Phosphate and sulfur: 1, 0
- One carbon pool by folate: 1, 1
- Oxidoreduction of electron transfer metabolites: 1, 1
- Cholesterol metabolism: 1, 1
- Vitamin B12 and protoheme metabolism: 1, 0
- Phenylacetyl-CoA pathway: 1, 2
- Nitrite metabolism: 1, 1
- Teichoic acid biosynthesis: 1, 1
- Sulfite metabolism: 1, 0
- Fatty acid elongation: 1, 5
- Laminarine Metabolism: 1, 1
- Lysine metabolism: 1, 1
- Cofactor and Prosthetic Group Biosynthesis, Terpenoid backbone biosynthesis: 1, 1
- Cofactor biosynthesis: Folate biosynthesis: 1, 1
- Nicotinate and nicotinamide metabolism: 1, 1
- Other: 1, 0
- Aromatic Compounds Degradation, Phenylacetyl CoA Catabolom: 1, 0
- CoA Biosynthesis: 1, 1
- Translation: 1, 1
- Tetrahydrobiopterin: 1, 1
- Raffinose Metabolism: 1, 1
- Alternate Carbon source: 1, 1
- Tryptophan metabolism: 1, 2
- Amino sugar and nucleotide sugar metabolism: 1, 1
- Peptidoglycan Metabolism: 1, 1
- Channel-type facilitator: 1, 1

Biomass reaction Biomass reaction: 0.000223 10-Formyltetrahydrofolate + 0.513689 L-Alanine + 0.000223 S-Adenosyl-L-methionine + 0.295792 L-Arginine + 0.241055 L-Asparagine + 0.241055 L-Aspartate + 54.1248 ATP + 0.005205 Calcium + 0.005205 Chloride + 0.000576 Coenzyme A + 0.0001 Co2+ + 0.133508 CTP + 0.000709 Copper + 0.09158 L-Cysteine + 0.026166 DATP + 0.027017 DCTP + 0.027017 DGTP + 0.026166 DTTP + 0.000223 Flavin adenine dinucleotide oxidized + 0.006715 Fe2+ + 0.007808 Iron (Fe3+) + 0.26316 L-Glutamine + 0.26316 L-Glutamate + 0.612638 Glycine + 0.215096 GTP + 48.6015 H2O + 0.094738 L-Histidine + 0.290529 L-Isoleucine + 0.195193 Potassium + 0.450531 L-Leucine + 0.343161 L-Lysine + 0.153686 L-Methionine + 0.008675 Magnesium + 0.000223 5,10-Methylenetetrahydrofolate + 0.000691 Manganese + 0.0001 Menaquinol 8 + 0.001831 Nicotinamide adenine dinucleotide + 0.000447 Nicotinamide adenine dinucleotide phosphate + 0.185265 L-Phenylalanine + 0.221055 L-Proline + 0.000223 Pyridoxal 5'-phosphate + 0.000223 Riboflavin C17H20N4O6 + 0.215792 L-Serine + 0.004338 Sulfate + 0.000223 5,6,7,8-Tetrahydrofolate + 0.000223 Thiamine diphosphate + 0.253687 L-Threonine + 0.056843 L-Tryptophan + 0.137896 L-Tyrosine + 0.1 Undecaprenyl-diphospho-N-acetylmuramoyl-(N-acetylglucosamine)-L-ala-D-glu-meso-2,6-diaminopimeloyl-D-ala-D-ala + 0.144104 UTP + 0.423162 L-Valine + 0.000341 Zinc => 53.95 ADP + 53.95 H+ + 53.9457 Phosphate + 0.773903 Diphosphate